model_modified (SysBioChalmers/EnzymeConstrained_humanModels): Nucleotide metabolism
Organism: Homo sapiens
107 reactions and 139 genes.

- dUDP + H2O → dUMP + H+ + Pi in the cytosol. HMR_3965 (EC 3.6.1.23), encoded by DUT.
- ADP + dUDP ⇌ ATP + dUMP in the cytosol. HMR_3968 (EC 2.7.4.9), encoded by DTYMK.
- ATP + H2O → AMP + H+ + PPi in the mitochondria. Nucleoside-Triphosphate Diphosphatase (EC 3.6.1.19), encoded by ITPA.
- CDP + GDP ⇌ CMP + GTP in the cytosol. HMR_3967 (EC 2.7.4.14), encoded by CMPK1.
- ADP + H2O → AMP + H+ + Pi in the extracellular. HMR_3999 (EC 3.6.1.5), encoded by ENTPD1. PMID 11278936.
- ADP + CDP ⇌ ATP + CMP in the cytosol. HMR_4024 (EC 2.7.4.14, 2.7.4.25), encoded by CMPK1. PMID 10462544, 11912132, 132087, 7581800, 8867780.
- ADP + CDP ⇌ ATP + CMP in the mitochondria. HMR_4026 (EC 2.7.4.14), encoded by CMPK2. PMID 10462544, 11912132, 132087, 7581800, 8867780.
- ATP + thymidine → ADP + dTMP + H+ in the cytosol. HMR_4054 (EC 2.7.1.21), encoded by TK1. PMID 1063125, 14519855, 3457791.
- H2O + UTP → H+ + Pi + UDP in the extracellular. HMR_4061 (EC 3.6.1.39, 3.6.1.5), encoded by ENTPD1. PMID 15652174, 16752921, 17095758.
- adenosine + ATP → ADP + AMP + H+ in the mitochondria. HMR_4083, encoded by ADK or DCK.
- GTP + H2O → GDP + H+ + Pi in the extracellular. HMR_4136 (EC 3.6.5.1, 3.6.5.2, 3.6.5.3, 3.6.5.4, 3.6.5.5, 3.6.5.6), encoded by ENTPD2 or DNM2 or DNM1L or EEF1A2 or DNM1 or ENTPD1 or EFL1 or EEF1A1 or GFM2 or EEF2 or GFM1 or CANT1 or TUFM or ENTPD5 or ENTPD4 or ENTPD6. PMID 15652174, 16752921, 17095758.
- ATP + cytidine → ADP + CMP + H+ in the cytosol. HMR_4180 (EC 2.7.1.48), encoded by UCK1 or UCK2 or UCKL1. PMID 132087, 64250.
- ATP + H+ + sulfate → adenylyl sulfate + PPi in the cytosol. HMR_4185 (EC 2.7.7.4), encoded by PAPSS1 or PAPSS2. PMID 10679223.
- adenylyl sulfate + ATP → ADP + H+ + PAPS in the cytosol. HMR_4186 (EC 2.7.1.25), encoded by PAPSS1 or PAPSS2. PMID 10679223, 11931637.
- H2O + IDP → H+ + IMP + Pi in the extracellular. HMR_4342 (EC 3.6.1.5, 3.6.1.6), encoded by ENTPD2 or ENTPD1 or CANT1 or ENTPD5 or ENTPD4 or ENTPD6. PMID 15652174, 16752921, 17095758.
- ATP + thymidine → ADP + dTMP + H+ in the mitochondria. HMR_4483 (EC 2.7.1.21), encoded by TK2. PMID 1063125, 14519855, 3457791.
- dCDP + H2O → dCMP + H+ + Pi in the cytosol. HMR_4516 (EC 3.6.1.12), encoded by DCTPP1. PMID 6121703.
- dCMP + H2O → dUMP + NH3 in the cytosol. HMR_4507 (EC 3.5.4.12), encoded by DCTD. PMID 8448179.
- dCDP + dGDP ⇌ dCMP + dGTP in the cytosol. HMR_8450 (EC 2.7.4.14), encoded by CMPK1.
- 2 dCDP ⇌ dCMP + dCTP in the cytosol. HMR_8452 (EC 2.7.4.14), encoded by CMPK1.
- dADP + dCDP ⇌ dATP + dCMP in the cytosol. HMR_8454 (EC 2.7.4.14), encoded by CMPK1.
- 0.3 dATP + 0.2 dCTP + 0.2 dGTP + 0.3 dTTP → DNA + PPi in the cytosol. HMR_7160 (EC 2.7.7.7), encoded by (POLE4 and POLE3) or (POLD1 and POLD3 and POLD2 and POLD4) or (POLA2 and POLA1) or (POLA2 and POLD1 and POLD3 and POLE2 and POLA1 and POLD2 and POLE4 and POLE3 and POLD4 and POLE) or REV3L or POLQ or POLB or POLI or RFC5 or TENT4A or POLK or POLM or MYBBP1A or POLG or POLL or POLH or POLG2.
- DNA + H2O → 0.3 dAMP + 0.2 dCMP + 0.2 dGMP + 0.3 dTMP in the cytosol. HMR_7163 (EC 3.1.11.2), encoded by (RAD1 and RAD9A) or ENSG00000164053 or TREX2 or TREX1.
- dCDP + UDP ⇌ dCMP + UTP in the cytosol. HMR_8456 (EC 2.7.4.14), encoded by CMPK1.
- CDP + dCDP ⇌ CTP + dCMP in the cytosol. HMR_8463 (EC 2.7.4.14), encoded by CMPK1.
- 0.18 ATP + 0.3 CTP + 0.34 GTP + 0.18 UTP → PPi + RNA in the cytosol. HMR_7161 (EC 2.7.7.6, 2.7.7.19, 2.7.7.52), encoded by (POLR3G or POLR3GL) and (PAPOLA or PAPOLG or TENT2) and (TUT7 or TUT4 or TUT1) and (ENSG00000181222 or ENSG00000284832) and (POLR3E or ENSG00000284282) and (POLR1H or ENSG00000206502 or ENSG00000224859 or ENSG00000233795 or ENSG00000235176 or ENSG00000235443 or ENSG00000236808 or ENSG00000236949) and POLR2J and POLR3B and POLR2B and POLR1A and POLR2E and POLRMT and POLR2F and POLR3H and POLR2C and POLR2I and MTPAP and POLR1B and POLR3F and POLR1E and POLR2D and POLR2K and POLR3A and POLR3K and POLR2H and POLR2G and POLR3D and POLR1C and POLR2L and POLR3C and ENSG00000186184.
- H2O + RNA → 0.18 AMP + 0.3 CMP + 0.34 GMP + 0.18 UMP in the cytosol. HMR_7164 (EC 3.1.11.2), encoded by (RAD1 and RAD9A) or ENSG00000164053 or TREX2 or TREX1.
- CDP + UDP ⇌ CTP + UMP in the cytosol. HMR_7863 (EC 2.7.4.14), encoded by CMPK1.
- 2 CDP ⇌ CMP + CTP in the cytosol. HMR_8465 (EC 2.7.4.14), encoded by CMPK1.
- 2 UDP ⇌ UMP + UTP in the cytosol. HMR_7865 (EC 2.7.4.14), encoded by CMPK1.
- GDP + UDP ⇌ GTP + UMP in the cytosol. HMR_7867 (EC 2.7.4.14), encoded by CMPK1.
- dADP + UDP ⇌ dATP + UMP in the cytosol. HMR_7869 (EC 2.7.4.14), encoded by CMPK1.
- CDP + dADP ⇌ CMP + dATP in the cytosol. HMR_8469 (EC 2.7.4.14), encoded by CMPK1.
- dCDP + UDP ⇌ dCTP + UMP in the cytosol. HMR_7871 (EC 2.7.4.14), encoded by CMPK1.
- CDP + dCDP ⇌ CMP + dCTP in the cytosol. HMR_8471 (EC 2.7.4.14), encoded by CMPK1.
- dGDP + UDP ⇌ dGTP + UMP in the cytosol. HMR_7873 (EC 2.7.4.14), encoded by CMPK1.
- CDP + dGDP ⇌ CMP + dGTP in the cytosol. HMR_8448 (EC 2.7.4.14), encoded by CMPK1.
- CDP + UDP ⇌ CMP + UTP in the cytosol. HMR_8467 (EC 2.7.4.14), encoded by CMPK1.
- ATP + deoxyguanosine → ADP + dGMP + H+ in the mitochondria. HMR_4601 (EC 2.7.1.113), encoded by DGUOK. PMID 15748706.
- 2-deoxy-D-ribose-1-phosphate + uracil ⇌ deoxyuridine + Pi in the cytosol. HMR_4680 (EC 2.4.2.3), encoded by UPP1. PMID 14038100, 14156740, 6198074, 7838140.
- ATP + deoxyuridine → ADP + dUMP + H+ in the cytosol. HMR_4641 (EC 2.7.1.21), encoded by TK1. PMID 1063125, 16630572, 3457791.
- 10-formyl-THF + GAR → H+ + N-formyl-GAR + THF in the cytosol. HMR_4806 (EC 2.1.2.2), encoded by GART. PMID 11381136, 4084560, 9265631.
- 0.18 ADP + 0.3 CDP + 0.34 GDP + 0.18 UDP → Pi + RNA in the cytosol. HMR_7162 (EC 2.7.7.8), encoded by (POLR3G or POLR3GL) and (PAPOLA or PAPOLG or TENT2) and (TUT7 or TUT4 or TUT1) and (ENSG00000181222 or ENSG00000284832) and (POLR3E or ENSG00000284282) and (POLR1H or ENSG00000206502 or ENSG00000224859 or ENSG00000233795 or ENSG00000235176 or ENSG00000235443 or ENSG00000236808 or ENSG00000236949) and POLR2J and POLR3B and POLR2B and POLR1A and POLR2E and POLRMT and POLR2F and POLR3H and POLR2C and POLR2I and MTPAP and POLR1B and POLR3F and POLR1E and POLR2D and POLR2K and POLR3A and POLR3K and POLR2H and POLR2G and POLR3D and POLR1C and POLR2L and POLR3C and ENSG00000186184.
- AMP + H2O → adenosine + Pi in the lysosome. HMR_7713 (EC 3.1.3.5), encoded by NT5C2 or NT5C3A or NT5C or NT5E or NT5C3B.
- H2O + UMP → Pi + uridine in the lysosome. HMR_7716 (EC 3.1.3.5), encoded by NT5C2 or NT5C3A or NT5C or NT5E or NT5C3B.
- CMP + H2O → cytidine + Pi in the lysosome. HMR_7721 (EC 3.1.3.5), encoded by NT5C2 or NT5C3A or NT5C or NT5E or NT5C3B.
- dTMP + H2O → Pi + thymidine in the lysosome. HMR_7725 (EC 3.1.3.-), encoded by NT5C2 or NT5C3A or NT5C or NT5E or NT5C3B.
- GMP + H2O → guanosine + Pi in the lysosome. HMR_7728 (EC 3.1.3.5), encoded by NT5C2 or NT5C3A or NT5C or NT5E or NT5C3B.
- ADP + GDP ⇌ AMP + GTP in the mitochondria. HMR_7801 (EC 2.7.4.10), encoded by AK3.
- 2 UDP ⇌ UMP + UTP in the nucleus. HMR_7866 (EC 2.7.4.14), encoded by CMPK1.
- CDP + UDP ⇌ CTP + UMP in the nucleus. HMR_7864 (EC 2.7.4.14), encoded by CMPK1.
- ADP + CTP ⇌ ATP + CDP in the nucleus. HMR_7885 (EC 2.7.4.6), encoded by NME1-NME2 or NME1 or NME2.
- CDP + dGDP ⇌ CMP + dGTP in the nucleus. HMR_8449 (EC 2.7.4.14), encoded by CMPK1.
- dGDP + UDP ⇌ dGTP + UMP in the nucleus. HMR_7874 (EC 2.7.4.14), encoded by CMPK1.
- ADP + dGTP ⇌ ATP + dGDP in the nucleus. HMR_7888 (EC 2.7.4.6), encoded by NME1-NME2 or NME1 or NME2.
- dCDP + dGDP ⇌ dCMP + dGTP in the nucleus. HMR_8451 (EC 2.7.4.14), encoded by CMPK1.
- 2 dCDP ⇌ dCMP + dCTP in the nucleus. HMR_8453 (EC 2.7.4.14), encoded by CMPK1.
- dADP + dCDP ⇌ dATP + dCMP in the nucleus. HMR_8455 (EC 2.7.4.14), encoded by CMPK1.
- dADP + UDP ⇌ dATP + UMP in the nucleus. HMR_7870 (EC 2.7.4.14), encoded by CMPK1.
- ADP + dATP ⇌ ATP + dADP in the nucleus. HMR_7892 (EC 2.7.4.6), encoded by NME1-NME2 or NME1 or NME2.
- CDP + dADP ⇌ CMP + dATP in the nucleus. HMR_8470 (EC 2.7.4.14), encoded by CMPK1.
- GDP + UDP ⇌ GTP + UMP in the nucleus. HMR_7868 (EC 2.7.4.14), encoded by CMPK1.
- dCDP + UDP ⇌ dCTP + UMP in the nucleus. HMR_7872 (EC 2.7.4.14), encoded by CMPK1.
- ADP + dCTP ⇌ ATP + dCDP in the nucleus. HMR_7891 (EC 2.7.4.6), encoded by NME1-NME2 or NME1 or NME2.
- dCDP + UDP ⇌ dCMP + UTP in the nucleus. HMR_8457 (EC 2.7.4.14), encoded by CMPK1.
- ADP + dCDP ⇌ ATP + dCMP in the nucleus. HMR_8459 (EC 2.7.4.14), encoded by CMPK1.
- CDP + dCDP ⇌ CTP + dCMP in the nucleus. HMR_8460 (EC 2.7.4.14), encoded by CMPK1.
- 2 CDP ⇌ CMP + CTP in the nucleus. HMR_8466 (EC 2.7.4.14), encoded by CMPK1.
- dCDP + GDP ⇌ dCMP + GTP in the nucleus. HMR_8462 (EC 2.7.4.14), encoded by CMPK1.
- ADP + dCMP + H+ ⇌ ATP + deoxycytidine in the nucleus. HMR_8478 (EC 2.7.1.74), encoded by DCK.
- dCMP + H+ + UDP ⇌ deoxycytidine + UTP in the nucleus. HMR_8479 (EC 2.7.1.74), encoded by DCK.
- ADP + UTP ⇌ ATP + UDP in the nucleus. HMR_7884 (EC 2.7.4.6), encoded by NME1-NME2 or NME1 or NME2.
- CDP + UDP ⇌ CMP + UTP in the nucleus. HMR_8468 (EC 2.7.4.14), encoded by CMPK1.
- CDP + dCDP ⇌ CMP + dCTP in the nucleus. HMR_8472 (EC 2.7.4.14), encoded by CMPK1.
- ADP + UDP ⇌ ATP + UMP in the nucleus. HMR_7876 (EC 2.7.4.14), encoded by CMPK1.
- ADP + CDP ⇌ ATP + CMP in the nucleus. HMR_8458 (EC 2.7.4.14), encoded by CMPK1.
- CDP + GDP ⇌ CMP + GTP in the nucleus. HMR_8464 (EC 2.7.4.14), encoded by CMPK1.
- ADP + UDP ⇌ ATP + UMP in the mitochondria. HMR_7875 (EC 2.7.4.14), encoded by CMPK2.
- H2O + UMP → Pi + uridine in the mitochondria. HMR_7717, encoded by NT5C2 or NT5C3A or NT5C or NT5E or NT5C3B.
- ADP + dITP ⇌ ATP + dIDP in the cytosol. HMR_7878 (EC 2.7.4.6), encoded by NME1-NME2 or NME3 or NME4 or NME7 or NME6 or NME1 or NME2.
- dITP + H2O → dIMP + H+ + PPi in the cytosol. HMR_7879 (EC 3.6.1.19), encoded by ITPA.
- dIMP + H2O → deoxyinosine + Pi in the cytosol. HMR_7880 (EC 3.1.3.-), encoded by NT5C.
- ADP + dITP ⇌ ATP + dIDP in the nucleus. HMR_7881 (EC 2.7.4.6), encoded by NME1-NME2 or NME1 or NME2.
- ADP + GTP ⇌ ATP + GDP in the nucleus. HMR_7882 (EC 2.7.4.6), encoded by NME1-NME2 or NME1 or NME2.
- ADP + UTP ⇌ ATP + UDP in the mitochondria. HMR_7883 (EC 2.7.4.6), encoded by NME1-NME2 or NME3 or NME4 or NME7 or AK9 or NME6 or NME1 or NME2.
- ADP + dTTP ⇌ ATP + dTDP in the mitochondria. HMR_7886 (EC 2.7.4.6), encoded by NME1-NME2 or NME3 or NME4 or NME7 or AK9 or NME6 or NME1 or NME2.
- ADP + dTTP ⇌ ATP + dTDP in the nucleus. HMR_7887 (EC 2.7.4.6), encoded by NME1-NME2 or NME1 or NME2.
- ADP + dUTP ⇌ ATP + dUDP in the nucleus. HMR_7889 (EC 2.7.4.6), encoded by NME1-NME2 or NME1 or NME2.
- ADP + dCTP ⇌ ATP + dCDP in the mitochondria. HMR_7890 (EC 2.7.4.6), encoded by NME1-NME2 or NME3 or NME4 or NME7 or AK9 or NME6 or NME1 or NME2.
- ADP + ITP ⇌ ATP + IDP in the nucleus. HMR_7893 (EC 2.7.4.6), encoded by NME1-NME2 or NME1 or NME2.
- cGMP + H2O → GMP + H+ in the nucleus. HMR_8083 (EC 3.1.4.35), encoded by PDE8A or PDE4C or ENSG00000112541 or PDE4D or IL18BP or PDE5A or PDE3B or PDE6D or PDE9A or PDE7A.
- cGMP + H2O → GMP + H+ in the Golgi apparatus. HMR_8085 (EC 3.1.4.17), encoded by PDE8A or PDE4C or ENSG00000112541 or PDE4D or IL18BP or PDE5A or PDE3B or PDE6D or PDE9A or PDE7A.
- cAMP + H2O → AMP + H+ in the Golgi apparatus. HMR_8087 (EC 3.1.4.17), encoded by PDE8A or PDE4C or ENSG00000112541 or PDE4D or IL18BP or PDE5A or PDE3B or PDE6D or PDE9A or PDE7A.
- ADP-glucose + H2O → AMP + glucose-1-phosphate + 2 H+ in the cytosol. HMR_8443 (EC 3.6.1.13), encoded by NUDT5 or ADPRM or NUDT9.
- ADP-mannose + H2O → AMP + 2 H+ + mannose-1-phosphate in the cytosol. HMR_8444 (EC 3.6.1.13), encoded by NUDT5 or ADPRM or NUDT9.
- ATP + 2 H2O → AMP + 2 H+ + 2 Pi in the extracellular. HMR_8474 (EC 3.6.1.5, 3.6.1.6, 3.6.1.42), encoded by ENTPD2 or ENTPD1 or CANT1 or ENTPD5 or ENTPD4 or ENTPD6.
- ADP + dCMP + H+ ⇌ ATP + deoxycytidine in the mitochondria. HMR_8477, encoded by DCK.
- H+ + NADPH + oxidized thioredoxin → NADP+ + thioredoxin in the mitochondria. HMR_8482 (EC 1.8.1.9), encoded by TXNRD2 or TXNRD3 or TXNRD1.
- dUTP + H2O → dUMP + H+ + PPi in the nucleus. HMR_8483 (EC 3.6.1.23), encoded by DUT.
- H2O + UDP → H+ + Pi + UMP in the Golgi apparatus. HMR_8485 (EC 3.6.1.6), encoded by CANT1 or ENTPD4 or ENTPD6.
- adenosine + Pi ⇌ adenine + ribose-1-phosphate in the cytosol. HMR_8486 (EC 2.4.2.1), encoded by PNP.
- H2O + UMP → Pi + uridine in the extracellular. HMR_8487 (EC 3.1.3.5), encoded by NT5C3A or NT5E.
- H2O + XTP → H+ + PPi + xanthosine-5-phosphate in the cytosol. HMR_8488 (EC 3.6.1.19), encoded by ITPA.
- H2O + ITP → H+ + IMP + PPi in the cytosol. HMR_8489 (EC 3.6.1.19), encoded by ITPA.
- ATP + dUMP → ADP + dUDP in the mitochondria. HMR_4640 (EC 2.7.4.4, 2.7.4.9), encoded by DTYMK. PMID 13363863.
- ATP + deoxyuridine → ADP + dUMP + H+ in the mitochondria. HMR_6625 (EC 2.7.1.21), encoded by TK2.
- dUMP + H2O → deoxyuridine + Pi in the mitochondria. HMR_6626 (EC 3.1.3.-), encoded by NT5C.

Genes: DUT, ITPA, CMPK1, DTYMK, ENTPD1, CMPK2, TK1, ADK, DCK, ENTPD2, DNM2, DNM1L, EEF1A2, DNM1, EFL1, EEF1A1, GFM2, EEF2, GFM1, CANT1, TUFM, ENTPD5, ENTPD4, ENTPD6, UCK1, UCK2, UCKL1, PAPSS1, PAPSS2, TK2, DCTD, DCTPP1, DGUOK, UPP1, GART, NT5C, POLE4, POLE3, POLD1, POLD3, POLD2, POLD4, POLA2, POLA1, POLE2, POLE, REV3L, POLQ, POLB, POLI, RFC5, TENT4A, POLK, POLM, MYBBP1A, POLG, POLL, POLH, POLG2, POLR3G, POLR3GL, PAPOLA, PAPOLG, TENT2, TUT7, TUT4, TUT1, ENSG00000181222, ENSG00000284832, POLR3E, ENSG00000284282, POLR1H, ENSG00000206502, ENSG00000224859, ENSG00000233795, ENSG00000235176, ENSG00000235443, ENSG00000236808, ENSG00000236949, POLR2J, POLR3B, POLR2B, POLR1A, POLR2E, POLRMT, POLR2F, POLR3H, POLR2C, POLR2I, MTPAP, POLR1B, POLR3F, POLR1E, POLR2D, POLR2K, POLR3A, POLR3K, POLR2H, POLR2G, POLR3D, POLR1C, POLR2L, POLR3C, ENSG00000186184, RAD1, RAD9A, ENSG00000164053, TREX2, TREX1, NT5C2, NT5C3A, NT5E, NT5C3B, AK3, NME1-NME2, NME3, NME4, NME7, NME6, NME1, NME2, AK9, PDE8A, PDE4C, ENSG00000112541, PDE4D, IL18BP, PDE5A, PDE3B, PDE6D, PDE9A, PDE7A, NUDT5, ADPRM, NUDT9, TXNRD2, TXNRD3, TXNRD1, PNP